Galactose metabolism in an organism or community that the file does not name
Subsystem of iCHO3K_cho_prod_generic_unblocked (LewisLabUCSD/iCHO3K), a genome-scale metabolic model of an organism or community that the file does not name. It holds 12 reactions and 20 genes.
The model file names no subsystems; reactions are grouped by the subsystem or pathway that their identifiers have in BiGG, VMH, KEGG or MetaCyc, so a group may be only a fragment of its pathway.

- atp c10h12n5o13p3 + d-galactose → adp c10h12n5o10p2 + alpha-d-galactose 1-phosphate + H+ in the cytosol. galactokinase, encoded by 100757135 or 100752083.
- alpha-d-galactose 1-phosphate + H+ + Uridine 5'-triphosphate ⇌ diphosphate + udpgalactose in the cytosol. BiGGRxn35 (EC 2.7.7.10, 2.7.7.64), encoded by 100752522.
- d-galactose + H+ + NADPH ⇌ galactitol + NADP+ in the cytosol. D-Galactose:NADP+ 1-oxidoreductase (EC 1.1.1.21), encoded by 100751272 or 100689318 or 100689106.
- d-glucose 1-phosphate + H+ + Uridine 5'-triphosphate ⇌ diphosphate + udpglucose in the cytosol. UTP-glucose-1-phosphate uridylyltransferase, encoded by 100689325.
- atp c10h12n5o13p3 + d-tagatose → d-tagatofuranose 6-phosphate(2-) + adp c10h12n5o10p2 + H+ in the cytosol. Ketohexokinase, encoded by 100763359.
- d-tagatofuranose 6-phosphate(2-) ⇌ dihydroxyacetone phosphate + d-glyceraldehyde in the cytosol. Fructose-Bisphosphate Aldolase, encoded by 100760749 or 100755179 or 100771717.
- d-tagatose 1-phosphate ⇌ dihydroxyacetone phosphate + d-glyceraldehyde in the cytosol. D-Tagatose 1-Phosphate D-Glyceraldehyde-3-Phosphate-Lyase, encoded by 100755179.
- atp c10h12n5o13p3 + d-tagatose → adp c10h12n5o10p2 + H+ + d-tagatose 1-phosphate in the cytosol. ketohexokinase (D-tagatose), encoded by 100763359.
- h2o + lactose c12h22o11 → d-galactose + d-glucose in the extracellular space. b-galactosidase, extracellular (EC 3.2.1.108, 3.2.1.23), encoded by 100766856 or 100767446.
- h2o + lactose → d-galactose + d-glucose in the lysosome. b-galactosidase,lysosomal (EC 3.2.1.108, 3.2.1.23), encoded by (100772055 and 100767446 and 100753973 and 100689373) or (100772055 and 100767446).
- h2o + sucrose c12h22o11 → d-fructose + d-glucose in the extracellular space. sucrose hydrolyzing enxyme, extracellular (EC 2.4.1.10, 2.4.1.4, 2.4.1.9), encoded by 100773620.
- d-glucose + udpgalactose → H+ + lactose c12h22o11 + udp c9h11n2o12p2 in the Golgi apparatus. UDPgalactose:D-glucose 4-beta-D-galactosyltransferase, Golgi apparatus (EC 2.4.1.22), encoded by (100689430 and 100758724) or (100689434 and 100758724).